StreptococcusLutetiensis.mdl (vicru93/Community-scale-metabolic-modelling-in-AD): Citrate cycle (TCA cycle)
Organism: an organism or community that the file does not name
6 reactions and 6 genes.
The model file names no subsystems; reactions are grouped by the subsystem or pathway that their identifiers have in BiGG, VMH, KEGG or MetaCyc, so a group may be only a fragment of its pathway.

1. Isocitrate:NADP+ oxidoreductase (decarboxylating), EC 1.1.1.42
   NADP + Isocitrate ⇌ NADPH + H+ + Oxalosuccinate  (cytosol)
   Genes: REF_Streptococcus_lutetiensis_RAST.CDS.552 and REF_Streptococcus_lutetiensis_RAST.CDS.552_mRNA

2. oxalosuccinate carboxy-lyase (2-oxoglutarate-forming), EC 4.1.1.-, 1.1.1.42
   H+ + Oxalosuccinate → CO2 + 2-Oxoglutarate  (cytosol)
   Genes: REF_Streptococcus_lutetiensis_RAST.CDS.552 and REF_Streptococcus_lutetiensis_RAST.CDS.552_mRNA

3. isocitrate hydro-lyase (cis-aconitate-forming), EC 4.2.1.3
   Isocitrate ⇌ H2O + cis-Aconitate  (cytosol)
   Genes: REF_Streptococcus_lutetiensis_RAST.CDS.550 and REF_Streptococcus_lutetiensis_RAST.CDS.550_mRNA

4. citrate hydro-lyase (cis-aconitate-forming), EC 4.2.1.4, 4.2.1.3
   Citrate ⇌ H2O + cis-Aconitate  (cytosol)
   Genes: REF_Streptococcus_lutetiensis_RAST.CDS.550 and REF_Streptococcus_lutetiensis_RAST.CDS.550_mRNA

5. acetyl-CoA:oxaloacetate C-acetyltransferase (thioester-hydrolysing), EC 4.1.3.7, 2.3.3.16, 2.3.3.1, 2.3.3.3
   H2O + Acetyl-CoA + Oxaloacetate → CoA + H+ + Citrate  (cytosol)
   Genes: REF_Streptococcus_lutetiensis_RAST.CDS.551_mRNA and REF_Streptococcus_lutetiensis_RAST.CDS.551

6. Succinate:CoA ligase (GDP-forming), EC 6.2.1.4
   CoA + Succinate + GTP → Phosphate + GDP + Succinyl-CoA  (cytosol)

Genes: REF_Streptococcus_lutetiensis_RAST.CDS.552, REF_Streptococcus_lutetiensis_RAST.CDS.552_mRNA, REF_Streptococcus_lutetiensis_RAST.CDS.550, REF_Streptococcus_lutetiensis_RAST.CDS.550_mRNA, REF_Streptococcus_lutetiensis_RAST.CDS.551_mRNA, REF_Streptococcus_lutetiensis_RAST.CDS.551